One subsystem of Nostoc-punctiforme (paromita98/RECONSTRUCTION-OF-GENOME-SCALE-METABOLIC-MODEL), a genome-scale metabolic model of Nostoc punctiforme: 6 reactions and 5 genes.

reaction | equation | compartment | EC | gene rule | PMID
Prostaglandin H2:oxygen oxidoreductase | O2 + 2 Prostaglandin H2 → 2 PGG2 | cytosol | 1.14.99.1 | NC_010628_1_6760011_6758392 | -
Arachidonate:oxygen oxidoreductase | 2 O2 + Arachidonate ⇌ PGG2 | cytosol | 1.14.99.1 | NC_010628_1_6760011_6758392 | -
(5Z,13E)-(15S)-9alpha,11alpha,15-trihydroxyprosta-5,13-dienoate:NADP+ 11-oxidoreductase | NADP + PGF2a ⇌ H+ + NADPH + Prostaglandin D2 | cytosol | 1.1.1.188 | NC_010628_1_1746487_1747467 or NC_010628_1_5877173_5878135 or NC_010628_1_683189_682188 | -
11-epi-Prostaglandin F2alpha:NADP+ 11-oxidoreductase | NADP + 11-epi-PGF2a ⇌ H+ + NADPH + Prostaglandin D2 | cytosol | 1.1.1.188 | NC_010628_1_1746487_1747467 or NC_010628_1_5877173_5878135 or NC_010628_1_683189_682188 | -
(5Z)-(15S)-11alpha-hydroxy-9,15-dioxoprostanoate:NAD+ delta13-oxidoreductase | H+ + NADH + (5Z,13E)-11alpha-Hydroxy-9,15-dioxoprost-13-enoate → NAD + (5Z)-(15S)-11alpha-Hydroxy-9,15-dioxoprostanoate | cytosol | 1.3.1.48 | NC_010631_1_264191_263181 | -
(5Z)-(15S)-11alpha-hydroxy-9,15-dioxoprostanoate:NADP+ delta13-oxidoreductase | H+ + NADPH + (5Z,13E)-11alpha-Hydroxy-9,15-dioxoprost-13-enoate → NADP + (5Z)-(15S)-11alpha-Hydroxy-9,15-dioxoprostanoate | cytosol | 1.3.1.48 | NC_010631_1_264191_263181 | -

Subsystem: C20 prostanoid biosynthesis